Histidine metabolism in an organism or community that the file does not name
Subsystem of NP_bin_67_pep (JianfengLiu1/Biohydrogen_GEMs_iMeta), a genome-scale metabolic model of an organism or community that the file does not name. It holds 10 reactions and 9 genes.
The model file names no subsystems; reactions are grouped by the subsystem or pathway that their identifiers have in BiGG, VMH, KEGG or MetaCyc, so a group may be only a fragment of its pathway.

- ATP + Alpha-D-Ribose 5-phosphate <=> AMP + H+ + 5-Phospho-alpha-D-ribose 1-diphosphate in the cytosol. Phosphoribosylpyrophosphate synthetase (EC 2.7.6.1), encoded by NP_bin_67_GM000922.
- ATP + 5-Phospho-alpha-D-ribose 1-diphosphate => Diphosphate + 1-(5-Phosphoribosyl)-ATP in the cytosol. ATP phosphoribosyltransferase (EC 2.4.2.17), encoded by NP_bin_67_GM001695.
- H2O + 1-(5-Phosphoribosyl)-ATP => H+ + Diphosphate + 1-(5-Phosphoribosyl)-AMP in the cytosol. Phosphoribosyl-ATP pyrophosphatase (EC 3.6.1.31), encoded by NP_bin_67_GM000527 or NP_bin_67_GM000889.
- H2O + 1-(5-Phosphoribosyl)-AMP => 1-(5-Phosphoribosyl)-5-[(5-phosphoribosylamino)methylideneamino]imidazole-4-carboxamide in the cytosol. Phosphoribosyl-AMP cyclohydrolase (EC 3.5.4.19), encoded by NP_bin_67_GM000889.
- 1-(5-Phosphoribosyl)-5-[(5-phosphoribosylamino)methylideneamino]imidazole-4-carboxamide <=> 5-[(5-phospho-1-deoxyribulos-1-ylamino)methylideneamino]-1-(5-phosphoribosyl)imidazole-4-carboxamide in the cytosol. 1-(5-phosphoribosyl)-5-[(5-phosphoribosylamino)methylideneamino)imidazole-4-carboxamide isomerase (EC 5.3.1.16), no gene assigned.
- L-Glutamine + 5-[(5-phospho-1-deoxyribulos-1-ylamino)methylideneamino]-1-(5-phosphoribosyl)imidazole-4-carboxamide => 5-Amino-1-(5-Phospho-D-ribosyl)imidazole-4-carboxamide + D-erythro-1-(Imidazol-4-yl)glycerol 3-phosphate + L-Glutamate + H+ in the cytosol. Imidazole-glycerol-3-phosphate synthase (EC 2.4.2.-, 4.1.3.-), encoded by NP_bin_67_GM000890.
- D-erythro-1-(Imidazol-4-yl)glycerol 3-phosphate => H2O + 3-(Imidazol-4-yl)-2-oxopropyl phosphate in the cytosol. Imidazoleglycerol-phosphate dehydratase (EC 4.2.1.19), encoded by NP_bin_67_GM001692.
- L-Glutamate + 3-(Imidazol-4-yl)-2-oxopropyl phosphate => 2-Oxoglutarate + L-Histidinol phosphate in the cytosol. Histidinol-phosphate transaminase (EC 2.6.1.9), encoded by NP_bin_67_GM001693.
- H2O + L-Histidinol phosphate => L-Histidinol + Phosphate in the cytosol. Histidinol-phosphatase (EC 3.1.3.15), encoded by NP_bin_67_GM000736.
- H2O + L-Histidinol + 2 NAD+ => 3 H+ + L-Histidine + 2 NADH in the cytosol. Histidinol dehydrogenase (EC 1.1.1.23), encoded by NP_bin_67_GM001694.